Listeria_monocytogenes_FSL_J1-194_SEED_model (yw595/SEED): Macromolecule biosynthesis (part 27 of 76)
Organism: Listeria monocytogenes
3 reactions and 139 genes.

reaction | equation | compartment | EC | gene rule | PMID
(continued) peg.2909 and peg.2925 and peg.2915 and peg.3530 and peg.2912 and peg.2924 and peg.2923 and peg.2825 and peg.1918 and peg.1494 and peg.2385 and peg.1032 and peg.1468 and peg.2952 and peg.1636 and peg.1629 and peg.2919 and peg.1375 and peg.2901 and peg.1031 and peg.1551 and peg.1749 and peg.3412 and peg.2907 and peg.1829 and peg.1440 and peg.3194 and peg.2922 and peg.2889 and peg.3544 and peg.1821 and peg.1780 and peg.3063 and peg.2902 and peg.2926 and peg.1174 and peg.1362 and peg.3259 and peg.3261 and peg.2842 and peg.2918 and peg.2917 and peg.2075 and peg.2953 and peg.3360 and peg.2921 and peg.2890 and peg.1795 and peg.2911 and peg.2916 and peg.1747 and peg.2908 and peg.1421 and peg.1441 and peg.1482 and peg.1750 and peg.1194 and peg.2920 and peg.2927 and peg.1387 and peg.1361 and peg.1549 and peg.3267 and peg.3545 and peg.1783 and peg.2928 and peg.2903 and peg.3536 and peg.2899 and peg.1900 and peg.1466) or (peg.3422 and peg.2910 and peg.2909 and peg.2925 and peg.2915 and peg.3530 and peg.2913 and peg.2924 and peg.2923 and peg.2825 and peg.1918 and peg.1494 and peg.2385 and peg.1032 and peg.1468 and peg.2952 and peg.1636 and peg.1629 and peg.2919 and peg.1375 and peg.2901 and peg.1031 and peg.1551 and peg.1749 and peg.3412 and peg.2907 and peg.1829 and peg.1440 and peg.3194 and peg.2922 and peg.2889 and peg.3544 and peg.1821 and peg.1780 and peg.3063 and peg.2902 and peg.2926 and peg.1174 and peg.1362 and peg.3259 and peg.3261 and peg.2842 and peg.2918 and peg.2917 and peg.2075 and peg.2953 and peg.3360 and peg.2921 and peg.2890 and peg.1795 and peg.2911 and peg.2916 and peg.1747 and peg.2908 and peg.1421 and peg.1441 and peg.1482 and peg.1750 and peg.1194 and peg.2920 and peg.2927 and peg.1387 and peg.1361 and peg.1549 and peg.3267 and peg.3545 and peg.1783 and peg.2928 and peg.2903 and peg.3536 and peg.2899 and peg.1900 and peg.1466) or (peg.3422 and peg.2910 and peg.2909 and peg.2925 and peg.2915 and peg.3530 and peg.2912 and peg.2924 and peg.2923 and peg.2825 and peg.1918 and peg.1493 and peg.2384 and peg.1032 and peg.1468 and peg.2952 and peg.1636 and peg.1629 and peg.2919 and peg.1375 and peg.2901 and peg.1031 and peg.1551 and peg.1749 and peg.3412 and peg.2907 and peg.1829 and peg.1440 and peg.3194 and peg.2922 and peg.2889 and peg.3544 and peg.1821 and peg.1780 and peg.3063 and peg.2902 and peg.2926 and peg.1174 and peg.1362 and peg.3259 and peg.3261 and peg.2842 and peg.2918 and peg.2917 and peg.2075 and peg.2953 and peg.3360 and peg.2921 and peg.2890 and peg.1795 and peg.2911 and peg.2916 and peg.1747 and peg.2908 and peg.1421 and peg.1441 and peg.1482 and peg.1750 and peg.1194 and peg.2920 and peg.2927 and peg.1387 and peg.1361 and peg.1549 and peg.3267 and peg.3545 and peg.1783 and peg.2928 and peg.2903 and peg.3536 and peg.2899 and peg.1900 and peg.1466) or (peg.3422 and peg.2910 and peg.2909 and peg.2925 and peg.2915 and peg.3530 and peg.2913 and peg.2924 and peg.2923 and peg.2825 and peg.1918 and peg.1493 and peg.2384 and peg.1032 and peg.1468 and peg.2952 and peg.1636 and peg.1629 and peg.2919 and peg.1375 and peg.2901 and peg.1031 and peg.1551 and peg.1749 and peg.3412 and peg.2907 and peg.1829 and peg.1440 and peg.3194 and peg.2922 and peg.2889 and peg.3544 and peg.1821 and peg.1780 and peg.3063 and peg.2902 and peg.2926 and peg.1174 and peg.1362 and peg.3259 and peg.3261 and peg.2842 and peg.2918 and peg.2917 and peg.2075 and peg.2953 and peg.3360 and peg.2921 and peg.2890 and peg.1795 and peg.2911 and peg.2916 and peg.1747 and peg.2908 and peg.1421 and peg.1441 and peg.1482 and peg.1750 and peg.1194 and peg.2920 and peg.2927 and peg.1387 and peg.1361 and peg.1549 and peg.3267 and peg.3545 and peg.1783 and peg.2928 and peg.2903 and peg.3536 and peg.2899 and peg.1900 and peg.1466) or (peg.3422 and peg.2910 and peg.2909 and peg.2925 and peg.2915 and peg.3530 and peg.2912 and peg.2924 and peg.2923 and peg.2825 and peg.1918 and peg.1494 and peg.2384 and peg.1032 and peg.1468 and peg.2952 and peg.1636 and peg.1629 and peg.2919 and peg.1375 and peg.2901 and peg.1031 and peg.1551 and peg.1749 and peg.3412 and peg.2907 and peg.1829 and peg.1440 and peg.3194 and peg.2922 and peg.2889 and peg.3544 and peg.1821 and peg.1780 and peg.3063 and peg.2902 and peg.2926 and peg.1174 and peg.1362 and peg.3259 and peg.3261 and peg.2842 and peg.2918 and peg.2917 and peg.2075 and peg.2953 and peg.3360 and peg.2921 and peg.2890 and peg.1795 and peg.2911 and peg.2916 and peg.1747 and peg.2908 and peg.1421 and peg.1441 and peg.1482 and peg.1750 and peg.1194 and peg.2920 and peg.2927 and peg.1387 and peg.1361 and peg.1549 and peg.3267 and peg.3545 and peg.1783 and peg.2928 and peg.2903 and peg.3536 and peg.2899 and peg.1900 and peg.1466) or (peg.3422 and peg.2910 and peg.2909 and peg.2925 and peg.2915 and peg.3530 and peg.2913 and peg.2924 and peg.2923 and peg.2825 and peg.1918 and peg.1494 and peg.2384 and peg.1032 and peg.1468 and peg.2952 and peg.1636 and peg.1629 and peg.2919 and peg.1375 and peg.2901 and peg.1031 and peg.1551 and peg.1749 and peg.3412 and peg.2907 and peg.1829 and peg.1440 and peg.3194 and peg.2922 and peg.2889 and peg.3544 and peg.1821 and peg.1780 and peg.3063 and peg.2902 and peg.2926 and peg.1174 and peg.1362 and peg.3259 and peg.3261 and peg.2842 and peg.2918 and peg.2917 and peg.2075 and peg.2953 and peg.3360 and peg.2921 and peg.2890 and peg.1795 and peg.2911 and peg.2916 and peg.1747 and peg.2908 and peg.1421 and peg.1441 and peg.1482 and peg.1750 and peg.1194 and peg.2920 and peg.2927 and peg.1387 and peg.1361 and peg.1549 and peg.3267 and peg.3545 and peg.1783 and peg.2928 and peg.2903 and peg.3536 and peg.2899 and peg.1900 and peg.1466) or (peg.3422 and peg.2910 and peg.2909 and peg.2925 and peg.2915 and peg.3530 and peg.2912 and peg.2924 and peg.2923 and peg.2825 and peg.1918 and peg.1493 and peg.2385 and peg.1032 and peg.1468 and peg.2952 and peg.1635 and peg.1630 and peg.2919 and peg.1375 and peg.2901 and peg.1031 and peg.1551 and peg.1749 and peg.3412 and peg.2907 and peg.1829 and peg.1440 and peg.3194 and peg.2922 and peg.2889 and peg.3544 and peg.1821 and peg.1780 and peg.3063 and peg.2902 and peg.2926 and peg.1174 and peg.1362 and peg.3259 and peg.3261 and peg.2842 and peg.2918 and peg.2917 and peg.2075 and peg.2953 and peg.3360 and peg.2921 and peg.2890 and peg.1795 and peg.2911 and peg.2916 and peg.1747 and peg.2908 and peg.1421 and peg.1441 and peg.1482 and peg.1750 and peg.1194 and peg.2920 and peg.2927 and peg.1387 and peg.1361 and peg.1549 and peg.3267 and peg.3545 and peg.1783 and peg.2928 and peg.2903 and peg.3536 and peg.2899 and peg.1900 and peg.1466) or (peg.3422 and peg.2910 and peg.2909 and peg.2925 and peg.2915 and peg.3530 and peg.2913 and peg.2924 and peg.2923 and peg.2825 and peg.1918 and peg.1493 and peg.2385 and peg.1032 and peg.1468 and peg.2952 and peg.1635 and peg.1630 and peg.2919 and peg.1375 and peg.2901 and peg.1031 and peg.1551 and peg.1749 and peg.3412 and peg.2907 and peg.1829 and peg.1440 and peg.3194 and peg.2922 and peg.2889 and peg.3544 and peg.1821 and peg.1780 and peg.3063 and peg.2902 and peg.2926 and peg.1174 and peg.1362 and peg.3259 and peg.3261 and peg.2842 and peg.2918 and peg.2917 and peg.2075 and peg.2953 and peg.3360 and peg.2921 and peg.2890 and peg.1795 and peg.2911 and peg.2916 and peg.1747 and peg.2908 and peg.1421 and peg.1441 and peg.1482 and peg.1750 and peg.1194 and peg.2920 and peg.2927 and peg.1387 and peg.1361 and peg.1549 and peg.3267 and peg.3545 and peg.1783 and peg.2928 and peg.2903 and peg.3536 and peg.2899 and peg.1900 and peg.1466) or (peg.3422 and peg.2910 and peg.2909 and peg.2925 and peg.2915 and peg.3530 and peg.2912 and peg.2924 and peg.2923 and peg.2825 and peg.1918 and peg.1494 and peg.2385 and peg.1032 and peg.1468 and peg.2952 and peg.1635 and peg.1630 and peg.2919 and peg.1375 and peg.2901 and peg.1031 and peg.1551 and peg.1749 and peg.3412 and peg.2907 and peg.1829 and peg.1440 and peg.3194 and peg.2922 and peg.2889 and peg.3544 and peg.1821 and peg.1780 and peg.3063 and peg.2902 and peg.2926 and peg.1174 and peg.1362 and peg.3259 and peg.3261 and peg.2842 and peg.2918 and peg.2917 and peg.2075 and peg.2953 and peg.3360 and peg.2921 and peg.2890 and peg.1795 and peg.2911 and peg.2916 and peg.1747 and peg.2908 and peg.1421 and peg.1441 and peg.1482 and peg.1750 and peg.1194 and peg.2920 and peg.2927 and peg.1387 and peg.1361 and peg.1549 and peg.3267 and peg.3545 and peg.1783 and peg.2928 and peg.2903 and peg.3536 and peg.2899 and peg.1900 and peg.1466) or (peg.3422 and peg.2910 and peg.2909 and peg.2925 and peg.2915 and peg.3530 and peg.2913 and peg.2924 and peg.2923 and peg.2825 and peg.1918 and peg.1494 and peg.2385 and peg.1032 and peg.1468 and peg.2952 and peg.1635 and peg.1630 and peg.2919 and peg.1375 and peg.2901 and peg.1031 and peg.1551 and peg.1749 and peg.3412 and peg.2907 and peg.1829 and peg.1440 and peg.3194 and peg.2922 and peg.2889 and peg.3544 and peg.1821 and peg.1780 and peg.3063 and peg.2902 and peg.2926 and peg.1174 and peg.1362 and peg.3259 and peg.3261 and peg.2842 and peg.2918 and peg.2917 and peg.2075 and peg.2953 and peg.3360 and peg.2921 and peg.2890 and peg.1795 and peg.2911 and peg.2916 and peg.1747 and peg.2908 and peg.1421 and peg.1441 and peg.1482 and peg.1750 and peg.1194 and peg.2920 and peg.2927 and peg.1387 and peg.1361 and peg.1549 and peg.3267 and peg.3545 and peg.1783 and peg.2928 and peg.2903 and peg.3536 and peg.2899 and peg.1900 and peg.1466) or (peg.3422 and peg.2910 and peg.2909 and peg.2925 and peg.2915 and peg.3530 and peg.2912 and peg.2924 and peg.2923 and peg.2825 and peg.1918 and peg.1493 and peg.2384 and peg.1032 and peg.1468 and peg.2952 and peg.1635 and peg.1630 and peg.2919 and peg.1375 and peg.2901 and peg.1031 and peg.1551 and peg.1749 and peg.3412 and peg.2907 and peg.1829 and peg.1440 and peg.3194 and peg.2922 and peg.2889 and peg.3544 and peg.1821 and peg.1780 and peg.3063 and peg.2902 and peg.2926 and peg.1174 and peg.1362 and peg.3259 and peg.3261 and peg.2842 and peg.2918 and peg.2917 and peg.2075 and peg.2953 and peg.3360 and peg.2921 and peg.2890 and peg.1795 and peg.2911 and peg.2916 and peg.1747 and peg.2908 and peg.1421 and peg.1441 and peg.1482 and peg.1750 and peg.1194 and peg.2920 and peg.2927 and peg.1387 and peg.1361 and peg.1549 and peg.3267 and peg.3545 and peg.1783 and peg.2928 and peg.2903 and peg.3536 and peg.2899 and peg.1900 and peg.1466) or (peg.3422 and peg.2910 and peg.2909 and peg.2925 and peg.2915 and peg.3530 and peg.2913 and peg.2924 and peg.2923 and peg.2825 and peg.1918 and peg.1493 and peg.2384 and peg.1032 and peg.1468 and peg.2952 and peg.1635 and peg.1630 and peg.2919 and peg.1375 and peg.2901 and peg.1031 and peg.1551 and peg.1749 and peg.3412 and peg.2907 and peg.1829 and peg.1440 and peg.3194 and peg.2922 and peg.2889 and peg.3544 and peg.1821 and peg.1780 and peg.3063 and peg.2902 and peg.2926 and peg.1174 and peg.1362 and peg.3259 and peg.3261 and peg.2842 and peg.2918 and peg.2917 and peg.2075 and peg.2953 and peg.3360 and peg.2921 and peg.2890 and peg.1795 and peg.2911 and peg.2916 and peg.1747 and peg.2908 and peg.1421 and peg.1441 and peg.1482 and peg.1750 and peg.1194 and peg.2920 and peg.2927 and peg.1387 and peg.1361 and peg.1549 and peg.3267 and peg.3545 and peg.1783 and peg.2928 and peg.2903 and peg.3536 and peg.2899 and peg.1900 and peg.1466) or (peg.3422 and peg.2910 and peg.2909 and peg.2925 and peg.2915 and peg.3530 and peg.2912 and peg.2924 and peg.2923 and peg.2825 and peg.1918 and peg.1494 and peg.2384 and peg.1032 and peg.1468 and peg.2952 and peg.1635 and peg.1630 and peg.2919 and peg.1375 and peg.2901 and peg.1031 and peg.1551 and peg.1749 and peg.3412 and peg.2907 and peg.1829 and peg.1440 and peg.3194 and peg.2922 and peg.2889 and peg.3544 and peg.1821 and peg.1780 and peg.3063 and peg.2902 and peg.2926 and peg.1174 and peg.1362 and peg.3259 and peg.3261 and peg.2842 and peg.2918 and peg.2917 and peg.2075 and peg.2953 and peg.3360 and peg.2921 and peg.2890 and peg.1795 and peg.2911 and peg.2916 and peg.1747 and peg.2908 and peg.1421 and peg.1441 and peg.1482 and peg.1750 and peg.1194 and peg.2920 and peg.2927 and peg.1387 and peg.1361 and peg.1549 and peg.3267 and peg.3545 and peg.1783 and peg.2928 and peg.2903 and peg.3536 and peg.2899 and peg.1900 and peg.1466) or (peg.3422 and peg.2910 and peg.2909 and peg.2925 and peg.2915 and peg.3530 and peg.2913 and peg.2924 and peg.2923 and peg.2825 and peg.1918 and peg.1494 and peg.2384 and peg.1032 and peg.1468 and peg.2952 and peg.1635 and peg.1630 and peg.2919 and peg.1375 and peg.2901 and peg.1031 and peg.1551 and peg.1749 and peg.3412 and peg.2907 and peg.1829 and peg.1440 and peg.3194 and peg.2922 and peg.2889 and peg.3544 and peg.1821 and peg.1780 and peg.3063 and peg.2902 and peg.2926 and peg.1174 and peg.1362 and peg.3259 and peg.3261 and peg.2842 and peg.2918 and peg.2917 and peg.2075 and peg.2953 and peg.3360 and peg.2921 and peg.2890 and peg.1795 and peg.2911 and peg.2916 and peg.1747 and peg.2908 and peg.1421 and peg.1441 and peg.1482 and peg.1750 and peg.1194 and peg.2920 and peg.2927 and peg.1387 and peg.1361 and peg.1549 and peg.3267 and peg.3545 and peg.1783 and peg.2928 and peg.2903 and peg.3536 and peg.2899 and peg.1900 and peg.1466) or (peg.3422 and peg.2910 and peg.2909 and peg.2925 and peg.2915 and peg.3530 and peg.2912 and peg.2924 and peg.2923 and peg.2825 and peg.1918 and peg.1493 and peg.2385 and peg.1032 and peg.1468 and peg.2952 and peg.1636 and peg.1630 and peg.2919 and peg.1375 and peg.2901 and peg.1031 and peg.1551 and peg.1749 and peg.3412 and peg.2907 and peg.1829 and peg.1440 and peg.3194 and peg.2922 and peg.2889 and peg.3544 and peg.1821 and peg.1780 and peg.3063 and peg.2902 and peg.2926 and peg.1174 and peg.1362 and peg.3259 and peg.3261 and peg.2842 and peg.2918 and peg.2917 and peg.2075 and peg.2953 and peg.3360 and peg.2921 and peg.2890 and peg.1795 and peg.2911 and peg.2916 and peg.1747 and peg.2908 and peg.1421 and peg.1441 and peg.1482 and peg.1750 and peg.1194 and peg.2920 and peg.2927 and peg.1387 and peg.1361 and peg.1549 and peg.3267 and peg.3545 and peg.1783 and peg.2928 and peg.2903 and peg.3536 and peg.2899 and peg.1900 and peg.1466) or (peg.3422 and peg.2910 and peg.2909 and peg.2925 and peg.2915 and peg.3530 and peg.2913 and peg.2924 and peg.2923 and peg.2825 and peg.1918 and peg.1493 and peg.2385 and peg.1032 and peg.1468 and peg.2952 and peg.1636 and peg.1630 and peg.2919 and peg.1375 and peg.2901 and peg.1031 and peg.1551 and peg.1749 and peg.3412 and peg.2907 and peg.1829 and peg.1440 and peg.3194 and peg.2922 and peg.2889 and peg.3544 and peg.1821 and peg.1780 and peg.3063 and peg.2902 and peg.2926 and peg.1174 and peg.1362 and peg.3259 and peg.3261 and peg.2842 and peg.2918 and peg.2917 and peg.2075 and peg.2953 and peg.3360 and peg.2921 and peg.2890 and peg.1795 and peg.2911 and peg.2916 and peg.1747 and peg.2908 and peg.1421 and peg.1441 and peg.1482 and peg.1750 and peg.1194 and peg.2920 and peg.2927 and peg.1387 and peg.1361 and peg.1549 and peg.3267 and peg.3545 and peg.1783 and peg.2928 and peg.2903 and peg.3536 and peg.2899 and peg.1900 and peg.1466) or (peg.3422 and peg.2910 and peg.2909 and peg.2925 and peg.2915 and peg.3530 and peg.2912 and peg.2924 and peg.2923 and peg.2825 and peg.1918 and peg.1494 and peg.2385 and peg.1032 and peg.1468 and peg.2952 and peg.1636 and peg.1630 and peg.2919 and peg.1375 and peg.2901 and peg.1031 and peg.1551 and peg.1749 and peg.3412 and peg.2907 and peg.1829 and peg.1440 and peg.3194 and peg.2922 and peg.2889 and peg.3544 and peg.1821 and peg.1780 and peg.3063 and peg.2902 and peg.2926 and peg.1174 and peg.1362 and peg.3259 and peg.3261 and peg.2842 and peg.2918 and peg.2917 and peg.2075 and peg.2953 and peg.3360 and peg.2921 and peg.2890 and peg.1795 and peg.2911 and peg.2916 and peg.1747 and peg.2908 and peg.1421 and peg.1441 and peg.1482 and peg.1750 and peg.1194 and peg.2920 and peg.2927 and peg.1387 and peg.1361 and peg.1549 and peg.3267 and peg.3545 and peg.1783 and peg.2928 and peg.2903 and peg.3536 and peg.2899 and peg.1900 and peg.1466) or (peg.3422 and peg.2910 and peg.2909 and peg.2925 and peg.2915 and peg.3530 and peg.2913 and peg.2924 and peg.2923 and peg.2825 and peg.1918 and peg.1494 and peg.2385 and peg.1032 and peg.1468 and peg.2952 and peg.1636 and peg.1630 and peg.2919 and peg.1375 and peg.2901 and peg.1031 and peg.1551 and peg.1749 and peg.3412 and peg.2907 and peg.1829 and peg.1440 and peg.3194 and peg.2922 and peg.2889 and peg.3544 and peg.1821 and peg.1780 and peg.3063 and peg.2902 and peg.2926 and peg.1174 and peg.1362 and peg.3259 and peg.3261 and peg.2842 and peg.2918 and peg.2917 and peg.2075 and peg.2953 and peg.3360 and peg.2921 and peg.2890 and peg.1795 and peg.2911 and peg.2916 and peg.1747 and peg.2908 and peg.1421 and peg.1441 and peg.1482 and peg.1750 and peg.1194 and peg.2920 and peg.2927 and peg.1387 and peg.1361 and peg.1549 and peg.3267 and peg.3545 and peg.1783 and peg.2928 and peg.2903 and peg.3536 and peg.2899 and peg.1900 and peg.1466) or (peg.3422 and peg.2910 and peg.2909 and peg.2925 and peg.2915 and peg.3530 and peg.2912 and peg.2924 and peg.2923 and peg.2825 and peg.1918 and peg.1493 and peg.2384 and peg.1032 and peg.1468 and peg.2952 and peg.1636 and peg.1630 and peg.2919 and peg.1375 and peg.2901 and peg.1031 and peg.1551 and peg.1749 and peg.3412 and peg.2907 and peg.1829 and peg.1440 and peg.3194 and peg.2922 and peg.2889 and peg.3544 and peg.1821 and peg.1780 and peg.3063 and peg.2902 and peg.2926 and peg.1174 and peg.1362 and peg.3259 and peg.3261 and peg.2842 and peg.2918 and peg.2917 and peg.2075 and peg.2953 and peg.3360 and peg.2921 and peg.2890 and peg.1795 and peg.2911 and peg.2916 and peg.1747 and peg.2908 and peg.1421 and peg.1441 and peg.1482 and peg.1750 and peg.1194 and peg.2920 and peg.2927 and peg.1387 and peg.1361 and peg.1549 and peg.3267 and peg.3545 and peg.1783 and peg.2928 and peg.2903 and peg.3536 and peg.2899 and peg.1900 and peg.1466) or (peg.3422 and peg.2910 and peg.2909 and peg.2925 and peg.2915 and peg.3530 and peg.2913 and peg.2924 and peg.2923 and peg.2825 and peg.1918 and peg.1493 and peg.2384 and peg.1032 and peg.1468 and peg.2952 and peg.1636 and peg.1630 and peg.2919 and peg.1375 and peg.2901 and peg.1031 and peg.1551 and peg.1749 and peg.3412 and peg.2907 and peg.1829 and peg.1440 and peg.3194 and peg.2922 and peg.2889 and peg.3544 and peg.1821 and peg.1780 and peg.3063 and peg.2902 and peg.2926 and peg.1174 and peg.1362 and peg.3259 and peg.3261 and peg.2842 and peg.2918 and peg.2917 and peg.2075 and peg.2953 and peg.3360 and peg.2921 and peg.2890 and peg.1795 and peg.2911 and peg.2916 and peg.1747 and peg.2908 and peg.1421 and peg.1441 and peg.1482 and peg.1750 and peg.1194 and peg.2920 and peg.2927 and peg.1387 and peg.1361 and peg.1549 and peg.3267 and peg.3545 and peg.1783 and peg.2928 and peg.2903 and peg.3536 and peg.2899 and peg.1900 and peg.1466) or (peg.3422 and peg.2910 and peg.2909 and peg.2925 and peg.2915 and peg.3530 and peg.2912 and peg.2924 and peg.2923 and peg.2825 and peg.1918 and peg.1494 and peg.2384 and peg.1032 and peg.1468 and peg.2952 and peg.1636 and peg.1630 and peg.2919 and peg.1375 and peg.2901 and peg.1031 and peg.1551 and peg.1749 and peg.3412 and peg.2907 and peg.1829 and peg.1440 and peg.3194 and peg.2922 and peg.2889 and peg.3544 and peg.1821 and peg.1780 and peg.3063 and peg.2902 and peg.2926 and peg.1174 and peg.1362 and peg.3259 and peg.3261 and peg.2842 and peg.2918 and peg.2917 and peg.2075 and peg.2953 and peg.3360 and peg.2921 and peg.2890 and peg.1795 and peg.2911 and peg.2916 and peg.1747 and peg.2908 and peg.1421 and peg.1441 and peg.1482 and peg.1750 and peg.1194 and peg.2920 and peg.2927 and peg.1387 and peg.1361 and peg.1549 and peg.3267 and peg.3545 and peg.1783 and peg.2928 and peg.2903 and peg.3536 and peg.2899 and peg.1900 and peg.1466) or (peg.3422 and peg.2910 and peg.2909 and peg.2925 and peg.2915 and peg.3530 and peg.2913 and peg.2924 and peg.2923 and peg.2825 and peg.1918 and peg.1494 and peg.2384 and peg.1032 and peg.1468 and peg.2952 and peg.1636 and peg.1630 and peg.2919 and peg.1375 and peg.2901 and peg.1031 and peg.1551 and peg.1749 and peg.3412 and peg.2907 and peg.1829 and peg.1440 and peg.3194 and peg.2922 and peg.2889 and peg.3544 and peg.1821 and peg.1780 and peg.3063 and peg.2902 and peg.2926 and peg.1174 and peg.1362 and peg.3259 and peg.3261 and peg.2842 and peg.2918 and peg.2917 and peg.2075 and peg.2953 and peg.3360 and peg.2921 and peg.2890 and peg.1795 and peg.2911 and peg.2916 and peg.1747 and peg.2908 and peg.1421 and peg.1441 and peg.1482 and peg.1750 and peg.1194 and peg.2920 and peg.2927 and peg.1387 and peg.1361 and peg.1549 and peg.3267 and peg.3545 and peg.1783 and peg.2928 and peg.2903 and peg.3536 and peg.2899 and peg.1900 and peg.1466) or (peg.3422 and peg.2910 and peg.2909 and peg.2925 and peg.2915 and peg.3530 and peg.2912 and peg.2924 and peg.2923 and peg.2825 and peg.1918 and peg.1493 and peg.2385 and peg.1032 and peg.1468 and peg.2952 and peg.1635 and peg.1629 and peg.2919 and peg.1375 and peg.2901 and peg.1031 and peg.1551 and peg.1749 and peg.3412 and peg.2907 and peg.1829 and peg.1440 and peg.3194 and peg.2922 and peg.2889 and peg.3544 and peg.1821 and peg.1780 and peg.3063 and peg.2902 and peg.2926 and peg.1173 and peg.1362 and peg.3259 and peg.3261 and peg.3543 and peg.2843 and peg.1779 and peg.2918 and peg.2917 and peg.2075 and peg.2953 and peg.3360 and peg.2921 and peg.2890 and peg.1795 and peg.2911 and peg.2916 and peg.1747 and peg.2908 and peg.1421 and peg.1441 and peg.1482 and peg.1750 and peg.1194 and peg.2920 and peg.2927 and peg.1387 and peg.1361 and peg.1549 and peg.3267 and peg.3545 and peg.1783 and peg.2928 and peg.2903 and peg.3536 and peg.2899 and peg.1900 and peg.1466) or (peg.3422 and peg.2910 and peg.2909 and peg.2925 and peg.2915 and peg.3530 and peg.2913 and peg.2924 and peg.2923 and peg.2825 and peg.1918 and peg.1493 and peg.2385 and peg.1032 and peg.1468 and peg.2952 and peg.1635 and peg.1629 and peg.2919 and peg.1375 and peg.2901 and peg.1031 and peg.1551 and peg.1749 and peg.3412 and peg.2907 and peg.1829 and peg.1440 and peg.3194 and peg.2922 and peg.2889 and peg.3544 and peg.1821 and peg.1780 and peg.3063 and peg.2902 and peg.2926 and peg.1173 and peg.1362 and peg.3259 and peg.3261 and peg.3543 and peg.2843 and peg.1779 and peg.2918 and peg.2917 and peg.2075 and peg.2953 and peg.3360 and peg.2921 and peg.2890 and peg.1795 and peg.2911 and peg.2916 and peg.1747 and peg.2908 and peg.1421 and peg.1441 and peg.1482 and peg.1750 and peg.1194 and peg.2920 and peg.2927 and peg.1387 and peg.1361 and peg.1549 and peg.3267 and peg.3545 and peg.1783 and peg.2928 and peg.2903 and peg.3536 and peg.2899 and peg.1900 and peg.1466) or (peg.3422 and peg.2910 and peg.2909 and peg.2925 and peg.2915 and peg.3530 and peg.2912 and peg.2924 and peg.2923 and peg.2825 and peg.1918 and peg.1494 and peg.2385 and peg.1032 and peg.1468 and peg.2952 and peg.1635 and peg.1629 and peg.2919 and peg.1375 and peg.2901 and peg.1031 and peg.1551 and peg.1749 and peg.3412 and peg.2907 and peg.1829 and peg.1440 and peg.3194 and peg.2922 and peg.2889 and peg.3544 and peg.1821 and peg.1780 and peg.3063 and peg.2902 and peg.2926 and peg.1173 and peg.1362 and peg.3259 and peg.3261 and peg.3543 and peg.2843 and peg.1779 and peg.2918 and peg.2917 and peg.2075 and peg.2953 and peg.3360 and peg.2921 and peg.2890 and peg.1795 and peg.2911 and peg.2916 and peg.1747 and peg.2908 and peg.1421 and peg.1441 and peg.1482 and peg.1750 and peg.1194 and peg.2920 and peg.2927 and peg.1387 and peg.1361 and peg.1549 and peg.3267 and peg.3545 and peg.1783 and peg.2928 and peg.2903 and peg.3536 and peg.2899 and peg.1900 and peg.1466) or (peg.3422 and peg.2910 and peg.2909 and peg.2925 and peg.2915 and peg.3530 and peg.2913 and peg.2924 and peg.2923 and peg.2825 and peg.1918 and peg.1494 and peg.2385 and peg.1032 and peg.1468 and peg.2952 and peg.1635 and peg.1629 and peg.2919 and peg.1375 and peg.2901 and peg.1031 and peg.1551 and peg.1749 and peg.3412 and peg.2907 and peg.1829 and peg.1440 and peg.3194 and peg.2922 and peg.2889 and peg.3544 and peg.1821 and peg.1780 and peg.3063 and peg.2902 and peg.2926 and peg.1173 and peg.1362 and peg.3259 and peg.3261 and peg.3543 and peg.2843 and peg.1779 and peg.2918 and peg.2917 and peg.2075 and peg.2953 and peg.3360 and peg.2921 and peg.2890 and peg.1795 and peg.2911 and peg.2916 and peg.1747 and peg.2908 and peg.1421 and peg.1441 and peg.1482 and peg.1750 and peg.1194 and peg.2920 and peg.2927 and peg.1387 and peg.1361 and peg.1549 and peg.3267 and peg.3545 and peg.1783 and peg.2928 and peg.2903 and peg.3536 and peg.2899 and peg.1900 and peg.1466) or (peg.3422 and peg.2910 and peg.2909 and peg.2925 and peg.2915 and peg.3530 and peg.2912 and peg.2924 and peg.2923 and peg.2825 and peg.1918 and peg.1493 and peg.2384 and peg.1032 and peg.1468 and peg.2952 and peg.1635 and peg.1629 and peg.2919 and peg.1375 and peg.2901 and peg.1031 and peg.1551 and peg.1749 and peg.3412 and peg.2907 and peg.1829 and peg.1440 and peg.3194 and peg.2922 and peg.2889 and peg.3544 and peg.1821 and peg.1780 and peg.3063 and peg.2902 and peg.2926 and peg.1173 and peg.1362 and peg.3259 and peg.3261 and peg.3543 and peg.2843 and peg.1779 and peg.2918 and peg.2917 and peg.2075 and peg.2953 and peg.3360 and peg.2921 and peg.2890 and peg.1795 and peg.2911 and peg.2916 and peg.1747 and peg.2908 and peg.1421 and peg.1441 and peg.1482 and peg.1750 and peg.1194 and peg.2920 and peg.2927 and peg.1387 and peg.1361 and peg.1549 and peg.3267 and peg.3545 and peg.1783 and peg.2928 and peg.2903 and peg.3536 and peg.2899 and peg.1900 and peg.1466) or (peg.3422 and peg.2910 and peg.2909 and peg.2925 and peg.2915 and peg.3530 and peg.2913 and peg.2924 and peg.2923 and peg.2825 and peg.1918 and peg.1493 and peg.2384 and peg.1032 and peg.1468 and peg.2952 and peg.1635 and peg.1629 and peg.2919 and peg.1375 and peg.2901 and peg.1031 and peg.1551 and peg.1749 and peg.3412 and peg.2907 and peg.1829 and peg.1440 and peg.3194 and peg.2922 and peg.2889 and peg.3544 and peg.1821 and peg.1780 and peg.3063 and peg.2902 and peg.2926 and peg.1173 and peg.1362 and peg.3259 and peg.3261 and peg.3543 and peg.2843 and peg.1779 and peg.2918 and peg.2917 and peg.2075 and peg.2953 and peg.3360 and peg.2921 and peg.2890 and peg.1795 and peg.2911 and peg.2916 and peg.1747 and peg.2908 and peg.1421 and peg.1441 and peg.1482 and peg.1750 and peg.1194 and peg.2920 and peg.2927 and peg.1387 and peg.1361 and peg.1549 and peg.3267 and peg.3545 and peg.1783 and peg.2928 and peg.2903 and peg.3536 and peg.2899 and peg.1900 and peg.1466) or (peg.3422 and peg.2910 and peg.2909 and peg.2925 and peg.2915 and peg.3530 and peg.2912 and peg.2924 and peg.2923 and peg.2825 and peg.1918 and peg.1494 and peg.2384 and peg.1032 and peg.1468 and peg.2952 and peg.1635 and peg.1629 and peg.2919 and peg.1375 and peg.2901 and peg.1031 and peg.1551 and peg.1749 and peg.3412 and peg.2907 and peg.1829 and peg.1440 and peg.3194 and peg.2922 and peg.2889 and peg.3544 and peg.1821 and peg.1780 and peg.3063 and peg.2902 and peg.2926 and peg.1173 and peg.1362 and peg.3259 and peg.3261 and peg.3543 and peg.2843 and peg.1779 and peg.2918 and peg.2917 and peg.2075 and peg.2953 and peg.3360 and peg.2921 and peg.2890 and peg.1795 and peg.2911 and peg.2916 and peg.1747 and peg.2908 and peg.1421 and peg.1441 and peg.1482 and peg.1750 and peg.1194 and peg.2920 and peg.2927 and peg.1387 and peg.1361 and peg.1549 and peg.3267 and peg.3545 and peg.1783 and peg.2928 and peg.2903 and peg.3536 and peg.2899 and peg.1900 and peg.1466) or (peg.3422 and peg.2910 and peg.2909 and peg.2925 and peg.2915 and peg.3530 and peg.2913 and peg.2924 and peg.2923 and peg.2825 and peg.1918 and peg.1494 and peg.2384 and peg.1032 and peg.1468 and peg.2952 and peg.1635 and peg.1629 and peg.2919 and peg.1375 and peg.2901 and peg.1031 and peg.1551 and peg.1749 and peg.3412 and peg.2907 and peg.1829 and peg.1440 and peg.3194 and peg.2922 and peg.2889 and peg.3544 and peg.1821 and peg.1780 and peg.3063 and peg.2902 and peg.2926 and peg.1173 and peg.1362 and peg.3259 and peg.3261 and peg.3543 and peg.2843 and peg.1779 and peg.2918 and peg.2917 and peg.2075 and peg.2953 and peg.3360 and peg.2921 and peg.2890 and peg.1795 and peg.2911 and peg.2916 and peg.1747 and peg.2908 and peg.1421 and peg.1441 and peg.1482 and peg.1750 and peg.1194 and peg.2920 and peg.2927 and peg.1387 and peg.1361 and peg.1549 and peg.3267 and peg.3545 and peg.1783 and peg.2928 and peg.2903 and peg.3536 and peg.2899 and peg.1900 and peg.1466) or (peg.3422 and peg.2910 and peg.2909 and peg.2925 and peg.2915 and peg.3530 and peg.2912 and peg.2924 and peg.2923 and peg.2825 and peg.1918 and peg.1493 and peg.2385 and peg.1032 and peg.1468 and peg.2952 and peg.1636 and peg.1629 and peg.2919 and peg.1375 and peg.2901 and peg.1031 and peg.1551 and peg.1749 and peg.3412 and peg.2907 and peg.1829 and peg.1440 and peg.3194 and peg.2922 and peg.2889 and peg.3544 and peg.1821 and peg.1780 and peg.3063 and peg.2902 and peg.2926 and peg.1173 and peg.1362 and peg.3259 and peg.3261 and peg.3543 and peg.2843 and peg.1779 and peg.2918 and peg.2917 and peg.2075 and peg.2953 and peg.3360 and peg.2921 and peg.2890 and peg.1795 and peg.2911 and peg.2916 and peg.1747 and peg.2908 and peg.1421 and peg.1441 and peg.1482 and peg.1750 and peg.1194 and peg.2920 and peg.2927 and peg.1387 and peg.1361 and peg.1549 and peg.3267 and peg.3545 and peg.1783 and peg.2928 and peg.2903 and peg.3536 and peg.2899 and peg.1900 and peg.1466) or (peg.3422 and peg.2910 and peg.2909 and peg.2925 and peg.2915 and peg.3530 and peg.2913 and peg.2924 and peg.2923 and peg.2825 and peg.1918 and peg.1493 and peg.2385 and peg.1032 and peg.1468 and peg.2952 and peg.1636 and peg.1629 and peg.2919 and peg.1375 and peg.2901 and peg.1031 and peg.1551 and peg.1749 and peg.3412 and